One subsystem of Gut microbiome atlas model msp_1071, a genome-scale metabolic model of [Coprobacillus] sp. CAG:826 (metagenomic species pangenome msp_1071): 8 reactions.
The model file names no subsystems; reactions are grouped by the subsystem or pathway that their identifiers have in BiGG, VMH, KEGG or MetaCyc, so a group may be only a fragment of its pathway.

reaction | equation | compartment | EC | gene rule | PMID
2-Acetolactate pyruvate-lyase (carboxylating) | 2 Pyruvate + H+ -> CO2 + ALCTT | cytosol | 2.2.1.6, 4.1.3.18 | - | -
ATP:pantothenate 4'-phosphotransferase | ATP + Pantetheine -> ADP + Phosphopantetheine | cytosol | 2.7.1.33, 2.7.1.34 | - | -
ATP:pantetheine-4'-phosphate adenylyltransferase | ATP + Phosphopantetheine <-> PPi + Dephospho-CoA | cytosol | 2.7.7.3 | - | -
ATP:dephospho-CoA 3'-phosphotransferase | ATP + Dephospho-CoA -> ADP + CoA | cytosol | 2.7.1.24 | - | -
ATP:pantothenate 4'-phosphotransferase | ATP + N-Pantothenoylcysteine <-> ADP + (R)-4'-Phosphopantothenoyl-L-cysteine | cytosol | 2.7.1.33 | - | -
N-[(R)-4'-Phosphopantothenoyl]-L-cysteine carboxy-lyase | H+ + (R)-4'-Phosphopantothenoyl-L-cysteine -> CO2 + Phosphopantetheine | cytosol | 4.1.1.36 | - | -
CoA:apo-[acyl-carrier-protein] pantetheinephosphotransferase | CoA + apo-ACP -> Adenosine 3-5-bisphosphate + ACP | cytosol | 2.7.8.7 | - | -
ATP:pantothenate 4'-phosphotransferase | ATP + PAN -> ADP + 4-phosphopantothenate | cytosol | 2.7.1.33 | - | -

Subsystem: Pantothenate and CoA biosynthesis